A KEGG organism pathway
Organism: Pleurodeles waltl (Iberian ribbed newt) (Eukaryotes > Animals > Amphibians > Caudata)
Genes are placed on KEGG's reference pathway by orthology. The organism may not use every step.

[Reaction sequence 1]
Step 1: beta-D-Glucose 6-phosphate => D-Glucono-1,5-lactone 6-phosphate. beta-D-Glucose 6-phosphate + NADP+ <=> D-Glucono-1,5-lactone 6-phosphate + NADPH + H+ (R02736, EC 1.1.1.363, 1.1.1.49). Catalysed by glucose-6-phosphate 1-dehydrogenase: G6PD (138260859); hexose-6-phosphate dehydrogenase: H6PD (138301079). Alternatively: beta-D-Glucose 6-phosphate + NAD+ <=> D-Glucono-1,5-lactone 6-phosphate + NADH + H+ (R10907, EC 1.1.1.363). Catalysed by glucose-6-phosphate 1-dehydrogenase: G6PD.
Step 2: D-Glucono-1,5-lactone 6-phosphate => 6-Phospho-D-gluconate. D-Glucono-1,5-lactone 6-phosphate + H2O <=> 6-Phospho-D-gluconate (R02035, EC 3.1.1.31). Catalysed by 6-phosphogluconolactonase: PGLS (138292889); hexose-6-phosphate dehydrogenase: H6PD.
Step 3: 6-Phospho-D-gluconate => D-Ribulose 5-phosphate. 6-Phospho-D-gluconate + NADP+ <=> D-Ribulose 5-phosphate + CO2 + NADPH + H+ (R01528, EC 1.1.1.44). Catalysed by 6-phosphogluconate dehydrogenase: PGD (138301095). Alternatively: 6-Phospho-D-gluconate + NAD+ <=> D-Ribulose 5-phosphate + CO2 + NADH + H+ (R10221, EC 1.1.1.343). Catalysed by 6-phosphogluconate dehydrogenase: PGD.
Step 4: D-Ribulose 5-phosphate <=> D-Xylulose 5-phosphate (R01529, EC 5.1.3.1). Catalysed by ribulose-phosphate 3-epimerase: RPE (138285570).
Step 5: From the product of step 3: D-Ribulose 5-phosphate <=> D-Ribose 5-phosphate. D-Ribose 5-phosphate <=> D-Ribulose 5-phosphate (R01056, EC 5.3.1.6). Catalysed by ribose 5-phosphate isomerase A: RPIA (138250122), 138256707.
Step 6: D-Ribose 5-phosphate + D-Xylulose 5-phosphate <=> Sedoheptulose 7-phosphate + D-Glyceraldehyde 3-phosphate. Sedoheptulose 7-phosphate + D-Glyceraldehyde 3-phosphate <=> D-Ribose 5-phosphate + D-Xylulose 5-phosphate (R01641, EC 2.2.1.1). Catalysed by transketolase: TKT (138259030), TKTL1 (138260929).
Step 7: Sedoheptulose 7-phosphate + D-Glyceraldehyde 3-phosphate <=> D-Erythrose 4-phosphate + D-Fructose 6-phosphate (R08575, EC 2.2.1.2). Catalysed by transaldolase: TALDO1 (138284384).
Step 8: D-Erythrose 4-phosphate + D-Xylulose 5-phosphate <=> D-Fructose 6-phosphate + D-Glyceraldehyde 3-phosphate. D-Fructose 6-phosphate + D-Glyceraldehyde 3-phosphate <=> D-Erythrose 4-phosphate + D-Xylulose 5-phosphate (R01067, EC 2.2.1.1). Catalysed by transketolase: TKT, TKTL1.
Step 9: D-Fructose 6-phosphate <=> alpha-D-Glucose 6-phosphate. alpha-D-Glucose 6-phosphate <=> D-Fructose 6-phosphate (R13199, EC 5.3.1.9). Catalysed by glucose-6-phosphate isomerase: GPI (138267756).
Step 10: alpha-D-Glucose 6-phosphate <=> beta-D-Glucose 6-phosphate (R02739, EC 5.3.1.9). Catalysed by glucose-6-phosphate isomerase: GPI.

[Reaction sequence 2]
Step 1: alpha-D-Glucose => alpha-D-Glucose 6-phosphate. ATP + alpha-D-Glucose <=> ADP + alpha-D-Glucose 6-phosphate (R01786, EC 2.7.1.1). Catalysed by hexokinase: HK2 (138265913), HK1 (138300765), HK3 (138304458). Alternatively: alpha-D-Glucose + ADP <=> alpha-D-Glucose 6-phosphate + AMP (R09085, EC 2.7.1.147). Catalysed by ADP-dependent glucokinase: ADPGK (138283964), 138296305.
Step 2: alpha-D-Glucose 6-phosphate <=> D-Fructose 6-phosphate. Reaction R13199 (GPI), as in step 9 of reaction sequence 1.
Step 3: D-Fructose 6-phosphate => D-Fructose 1,6-bisphosphate. ATP + D-Fructose 6-phosphate <=> ADP + D-Fructose 1,6-bisphosphate (R00756, EC 2.7.1.11). Catalysed by 6-phosphofructokinase 1: PFKP (138261808), PFKL (138285615), 138292322.
Step 4: D-Fructose 1,6-bisphosphate <=> Glycerone phosphate + D-Glyceraldehyde 3-phosphate (R01068, EC 4.1.2.13). Catalysed by fructose-bisphosphate aldolase, class I: ALDOC (138285794), ALDOB (138293620), ALDOA (138304207).
Step 5: Glycerone phosphate <=> D-Glyceraldehyde 3-phosphate. D-Glyceraldehyde 3-phosphate <=> Glycerone phosphate (R01015, EC 5.3.1.1). Catalysed by triosephosphate isomerase (TIM): TPI1 (138303715).
Step 6: D-Glyceraldehyde 3-phosphate <=> 3-Phospho-D-glyceroyl phosphate. D-Glyceraldehyde 3-phosphate + Orthophosphate + NAD+ <=> 3-Phospho-D-glyceroyl phosphate + NADH + H+ (R01061, EC 1.2.1.12). Catalysed by glyceraldehyde 3-phosphate dehydrogenase (phosphorylating): 138303554, GAPDH (138303732).
Step 7: 3-Phospho-D-glyceroyl phosphate <=> 3-Phospho-D-glycerate. ATP + 3-Phospho-D-glycerate <=> ADP + 3-Phospho-D-glyceroyl phosphate (R01512, EC 2.7.2.3). Catalysed by phosphoglycerate kinase: PGK1 (138261772).
Step 8: 3-Phospho-D-glycerate <=> 2-Phospho-D-glycerate. 2-Phospho-D-glycerate <=> 3-Phospho-D-glycerate (R01518, EC 5.4.2.11). Catalysed by 2,3-bisphosphoglycerate-dependent phosphoglycerate mutase: PGAM2 (138266008), PGAM1 (138300347).
Step 9: 2-Phospho-D-glycerate <=> Phosphoenolpyruvate. 2-Phospho-D-glycerate <=> Phosphoenolpyruvate + H2O (R00658, EC 4.2.1.11). Catalysed by enolase 1/2/3: 138266923, ENO1 (138301076), ENO2 (138303718); enolase 4: ENO4 (138300220).
Step 10: Phosphoenolpyruvate => Pyruvate. ATP + Pyruvate <=> ADP + Phosphoenolpyruvate (R00200, EC 2.7.1.40). Catalysed by pyruvate kinase: PKM (138283971); pyruvate kinase isozymes R/L: PKLR (138268615).

[Reaction sequence 3]
Step 1: Acetyl-CoA + Oxaloacetate <=> Citrate. Citrate + CoA <=> Acetyl-CoA + H2O + Oxaloacetate (R00351, EC 2.3.3.1). Catalysed by citrate synthase: CS (138292145).
Step 2: Citrate => Isocitrate. Citrate <=> cis-Aconitate + H2O (R01325, EC 4.2.1.3). Catalysed by aconitate hydratase: ACO2 (138292568), ACO1 (138300367). Then: Isocitrate <=> cis-Aconitate + H2O (R01900, EC 4.2.1.3). Catalysed by aconitate hydratase: ACO2, ACO1. Alternatively: Citrate <=> Isocitrate (R01324, EC 4.2.1.3). Catalysed by aconitate hydratase: ACO2, ACO1.
Step 3: Isocitrate => 2-Oxoglutarate. Isocitrate + NADP+ <=> Oxalosuccinate + NADPH + H+ (R01899, EC 1.1.1.42). Catalysed by isocitrate dehydrogenase: IDH2 (138284175), IDH1 (138285679). Then: Oxalosuccinate <=> 2-Oxoglutarate + CO2 (R00268, EC 1.1.1.42). Catalysed by isocitrate dehydrogenase: IDH2, IDH1. Alternatively: Isocitrate + NADP+ <=> 2-Oxoglutarate + CO2 + NADPH + H+ (R00267, EC 1.1.1.42). Catalysed by isocitrate dehydrogenase: IDH2, IDH1. Alternatively: Isocitrate + NAD+ <=> 2-Oxoglutarate + CO2 + NADH + H+ (R00709, EC 1.1.1.41). Catalysed by isocitrate dehydrogenase (NAD+): IDH3B (138256539), IDH3G (138260913), IDH3A (138283871).
Step 4: 2-Oxoglutarate + Enzyme N6-(lipoyl)lysine => [Dihydrolipoyllysine-residue succinyltransferase] S-succinyldihydrolipoyllysine. 2-Oxoglutarate + Thiamin diphosphate <=> 3-Carboxy-1-hydroxypropyl-ThPP + CO2 (R00621, EC 1.2.4.2). Catalysed by 2-oxoglutarate dehydrogenase E1 component: OGDH (138266003), OGDHL (138300851). Then: 3-Carboxy-1-hydroxypropyl-ThPP + Enzyme N6-(lipoyl)lysine <=> [Dihydrolipoyllysine-residue succinyltransferase] S-succinyldihydrolipoyllysine + Thiamin diphosphate (R03316, EC 1.2.4.2). Catalysed by 2-oxoglutarate dehydrogenase E1 component: OGDH, OGDHL. Alternatively: 2-Oxoglutarate + Enzyme N6-(lipoyl)lysine <=> [Dihydrolipoyllysine-residue succinyltransferase] S-succinyldihydrolipoyllysine + CO2 (R01700, EC 1.2.4.2). Catalysed by 2-oxoglutarate dehydrogenase E1 component: OGDH, OGDHL.
Step 5: [Dihydrolipoyllysine-residue succinyltransferase] S-succinyldihydrolipoyllysine => Succinyl-CoA + Enzyme N6-(dihydrolipoyl)lysine. Succinyl-CoA + Enzyme N6-(dihydrolipoyl)lysine <=> CoA + [Dihydrolipoyllysine-residue succinyltransferase] S-succinyldihydrolipoyllysine (R02570, EC 2.3.1.61). Catalysed by 2-oxoglutarate dehydrogenase E2 component (dihydrolipoamide succinyltransferase): DLST (138260210).
Step 6: Enzyme N6-(dihydrolipoyl)lysine => Enzyme N6-(lipoyl)lysine. Enzyme N6-(dihydrolipoyl)lysine + NAD+ <=> Enzyme N6-(lipoyl)lysine + NADH + H+ (R07618, EC 1.8.1.4). Catalysed by dihydrolipoyl dehydrogenase: DLD (138288313).
Step 7: Succinyl-CoA <=> Succinate. GTP + Succinate + CoA <=> GDP + Orthophosphate + Succinyl-CoA (R00432, EC 6.2.1.4). Catalysed by succinyl-CoA synthetase alpha subunit: SUCLG1 (138250147); succinyl-CoA synthetase beta subunit: SUCLA2 (138250466), SUCLG2 (138259096). Alternatively: ITP + Succinate + CoA <=> IDP + Orthophosphate + Succinyl-CoA (R00727, EC 6.2.1.4). Catalysed by succinyl-CoA synthetase alpha subunit: SUCLG1; succinyl-CoA synthetase beta subunit: SUCLA2, SUCLG2.
Step 8: Succinate <=> Fumarate. Quinone + Succinate <=> Hydroquinone + Fumarate (R02164, EC 1.3.5.1). Catalysed by succinate dehydrogenase (ubiquinone) flavoprotein subunit: SDHA (138260536); succinate dehydrogenase (ubiquinone) iron-sulfur subunit: SDHB (138300859); succinate dehydrogenase (ubiquinone) cytochrome b560 subunit: SDHC (138268291); succinate dehydrogenase (ubiquinone) membrane anchor subunit: SDHD (138285263).
Step 9: Fumarate <=> (S)-Malate. (S)-Malate <=> Fumarate + H2O (R01082, EC 4.2.1.2). Catalysed by fumarate hydratase, class II: FH (138295993).
Step 10: (S)-Malate <=> Oxaloacetate. (S)-Malate + NAD+ <=> Oxaloacetate + NADH + H+ (R00342, EC 1.1.1.37). Catalysed by malate dehydrogenase: MDH1 (138295740); malate dehydrogenase: MDH2 (138286451).

[Reaction sequence 4]
Step 1: Glycine + Lipoylprotein <=> [Protein]-S8-aminomethyldihydrolipoyllysine + CO2 (R03425, EC 1.4.4.2). Catalysed by glycine cleavage system P protein (glycine dehydrogenase): GLDC (138288796).
Step 2: [Protein]-S8-aminomethyldihydrolipoyllysine + Tetrahydrofolate <=> Dihydrolipoylprotein + 5,10-Methylenetetrahydrofolate + Ammonia (R04125, EC 2.1.2.10). Catalysed by glycine cleavage system T protein (aminomethyltransferase): AMT (138259253).
Step 3: Dihydrolipoylprotein => Lipoylprotein. Dihydrolipoylprotein + NAD+ <=> Lipoylprotein + NADH + H+ (R03815, EC 1.8.1.4). Catalysed by dihydrolipoyl dehydrogenase: DLD.
Step 4: From the substrate of step 2: Glycine + Tetrahydrofolate => Ammonia + 5,10-Methylenetetrahydrofolate. Glycine + Tetrahydrofolate + NAD+ <=> 5,10-Methylenetetrahydrofolate + Ammonia + CO2 + NADH + H+ (R01221, EC 1.4.1.27). Catalysed by glycine cleavage system P protein (glycine dehydrogenase): GLDC; dihydrolipoyl dehydrogenase: DLD; glycine cleavage system T protein (aminomethyltransferase): AMT; glycine cleavage system H protein: GCSH (138267743).

[Reaction sequence 5]
Step 1: 3-Phospho-D-glycerate => 3-Phosphonooxypyruvate. 3-Phospho-D-glycerate + NAD+ <=> 3-Phosphonooxypyruvate + NADH + H+ (R01513, EC 1.1.1.95). Catalysed by D-3-phosphoglycerate dehydrogenase / 2-oxoglutarate reductase: PHGDH (138304338).
Step 2: 3-Phosphonooxypyruvate => O-Phospho-L-serine. O-Phospho-L-serine + 2-Oxoglutarate <=> 3-Phosphonooxypyruvate + L-Glutamate (R04173, EC 2.6.1.52). Catalysed by phosphoserine aminotransferase: PSAT1 (138288534).
Step 3: O-Phospho-L-serine => L-Serine. O-Phospho-L-serine + H2O <=> L-Serine + Orthophosphate (R00582, EC 3.1.3.3). Catalysed by phosphoserine phosphatase: PSPH (138286558).

[Reaction sequence 6]
Step 1: Propanoyl-CoA => (S)-Methylmalonyl-CoA. ATP + Propanoyl-CoA + HCO3- <=> ADP + Orthophosphate + (S)-Methylmalonyl-CoA (R01859, EC 6.4.1.3). Catalysed by propionyl-CoA carboxylase alpha subunit: PCCA (138250313); propionyl-CoA carboxylase beta subunit: PCCB (138265641).
Step 2: (S)-Methylmalonyl-CoA => (R)-Methylmalonyl-CoA. (R)-Methylmalonyl-CoA <=> (S)-Methylmalonyl-CoA (R02765, EC 5.1.99.1). Catalysed by methylmalonyl-CoA/ethylmalonyl-CoA epimerase: MCEE (138284028).
Step 3: (R)-Methylmalonyl-CoA <=> Succinyl-CoA (R00833, EC 5.4.99.2). Catalysed by methylmalonyl-CoA mutase: MMUT (138296714).

[Reaction sequence 7 (genes listed for only part of it)]
Step 1: CO2 + D-Ribulose 1,5-bisphosphate => 3-Phospho-D-glycerate. Reaction R00024. No gene is listed for this step.
Step 2: 3-Phospho-D-glycerate <=> 3-Phospho-D-glyceroyl phosphate. Reaction R01512 (PGK1), as in step 7 of reaction sequence 2.
Step 3: 3-Phospho-D-glyceroyl phosphate <=> D-Glyceraldehyde 3-phosphate. Reaction R01061 (138303554, GAPDH), as in step 6 of reaction sequence 2.
Step 4: D-Glyceraldehyde 3-phosphate <=> Glycerone phosphate. Reaction R01015 (TPI1), as in step 5 of reaction sequence 2.
Step 5: D-Glyceraldehyde 3-phosphate + Glycerone phosphate <=> D-Fructose 1,6-bisphosphate. Reaction R01068 (ALDOC, ALDOB, ALDOA), as in step 4 of reaction sequence 2.
Step 6: D-Fructose 1,6-bisphosphate => D-Fructose 6-phosphate. D-Fructose 1,6-bisphosphate + H2O <=> D-Fructose 6-phosphate + Orthophosphate (R00762, EC 3.1.3.11). Catalysed by fructose-1,6-bisphosphatase I: 138287564.
Step 7: D-Fructose 6-phosphate + D-Glyceraldehyde 3-phosphate <=> D-Erythrose 4-phosphate + D-Xylulose 5-phosphate. Reaction R01067 (TKT, TKTL1), as in step 8 of reaction sequence 1.
Step 8: D-Erythrose 4-phosphate + Glycerone phosphate => Sedoheptulose 1,7-bisphosphate. Sedoheptulose 1,7-bisphosphate <=> Glycerone phosphate + D-Erythrose 4-phosphate (R01829, EC 4.1.2.13). Catalysed by fructose-bisphosphate aldolase, class I: ALDOC, ALDOB, ALDOA.
Step 9: From the product of step 7: D-Erythrose 4-phosphate + D-Fructose 6-phosphate <=> Sedoheptulose 7-phosphate + D-Glyceraldehyde 3-phosphate. Reaction R08575 (TALDO1), as in step 7 of reaction sequence 1.
Step 10: From the product of step 8: Sedoheptulose 1,7-bisphosphate => Sedoheptulose 7-phosphate. Reaction R01845. No gene is listed for this step.
Step 11: Sedoheptulose 7-phosphate + D-Glyceraldehyde 3-phosphate <=> D-Ribose 5-phosphate + D-Xylulose 5-phosphate. Reaction R01641 (TKT, TKTL1), as in step 6 of reaction sequence 1.
Step 12: D-Ribose 5-phosphate <=> D-Ribulose 5-phosphate. Reaction R01056 (RPIA, 138256707), as in step 5 of reaction sequence 1.
Step 13: From the product of step 11: D-Xylulose 5-phosphate <=> D-Ribulose 5-phosphate. Reaction R01529 (RPE), as in step 4 of reaction sequence 1.
Step 14: D-Ribulose 5-phosphate => D-Ribulose 1,5-bisphosphate. Reaction R01523. No gene is listed for this step.

[Reaction sequence 8 (genes listed for only part of it)]
Step 1: D-Ribulose 1,5-bisphosphate => 2-Phosphoglycolate + 3-Phospho-D-glycerate. Reaction R03140. No gene is listed for this step.
Step 2: 2-Phosphoglycolate => Glycolate. 2-Phosphoglycolate + H2O <=> Glycolate + Orthophosphate (R01334, EC 3.1.3.18). Catalysed by phosphoglycolate phosphatase: PGP (138261088).
Step 3: Glycolate + Oxygen <=> Glyoxylate + Hydrogen peroxide (R00475, EC 1.1.3.15). Catalysed by (S)-2-hydroxy-acid oxidase: HAO2 (138248958), HAO1 (138295693).
Step 4: Hydrogen peroxide => Oxygen. Reaction R00009. No gene is listed for this step.
Step 5: From the product of step 3: Glyoxylate + L-Glutamate => 2-Oxoglutarate + Glycine. Glycine + 2-Oxoglutarate <=> Glyoxylate + L-Glutamate (R00372, EC 2.6.1.44). Catalysed by alanine-glyoxylate transaminase / (R)-3-amino-2-methylpropionate-pyruvate transaminase: AGXT2 (138282830); alanine-glyoxylate transaminase / serine-glyoxylate transaminase / serine-pyruvate transaminase: AGXT (138265712).
Alternative to step 5: Glyoxylate => Glycine. L-Alanine + Glyoxylate <=> Pyruvate + Glycine (R00369, EC 2.6.1.44). Catalysed by alanine-glyoxylate transaminase / (R)-3-amino-2-methylpropionate-pyruvate transaminase: AGXT2; alanine-glyoxylate transaminase / serine-glyoxylate transaminase / serine-pyruvate transaminase: AGXT.
Step 6: Glycine => L-Serine. 5,10-Methylenetetrahydrofolate + Glycine + H2O <=> Tetrahydrofolate + L-Serine (R00945, EC 2.1.2.1). Catalysed by glycine hydroxymethyltransferase: SHMT1 (138261294), SHMT2 (138292279).
Step 7: L-Serine + Glyoxylate <=> Hydroxypyruvate + Glycine (R00588, EC 2.6.1.45). Catalysed by alanine-glyoxylate transaminase / serine-glyoxylate transaminase / serine-pyruvate transaminase: AGXT.
Step 8: Hydroxypyruvate => D-Glycerate. Reaction R01388 or R01392. No gene is listed for this step.
Step 9: D-Glycerate => 3-Phospho-D-glycerate. Reaction R01514. No gene is listed for this step.
Step 10: From the product of step 7: Glycine => Ammonia. Reaction R01221 (GLDC, DLD, AMT, GCSH), as in step 4 of reaction sequence 4.

[Reaction sequence 9 (genes listed for only part of it)]
Step 1: Propanoyl-CoA => Propenoyl-CoA. Electron-transferring flavoprotein + Propanoyl-CoA <=> Reduced electron-transferring flavoprotein + Propenoyl-CoA (R04432, EC 1.3.8.1). Catalysed by butyryl-CoA dehydrogenase: ACADS (138266351). Alternatively: Propanoyl-CoA + Oxygen <=> Propenoyl-CoA + Hydrogen peroxide (R12356, EC 1.3.3.6). Catalysed by acyl-CoA oxidase: ACOX1 (138246031), 138246033, ACOX3 (138249460).
Step 2: Propenoyl-CoA => 3-Hydroxypropionyl-CoA. 3-Hydroxypropionyl-CoA <=> Propenoyl-CoA + H2O (R03045, EC 4.2.1.17). Catalysed by enoyl-CoA hydratase: ECHS1 (138300826).
Step 3: 3-Hydroxypropionyl-CoA => 3-Hydroxypropanoate. 3-Hydroxypropanoate + CoA <=> 3-Hydroxypropionyl-CoA + H2O (R03158, EC 3.1.2.4). Catalysed by 3-hydroxyisobutyryl-CoA hydrolase: HIBCH (138285656).
Step 4: 3-Hydroxypropanoate => 3-Oxopropanoate. Reaction R01608. No gene is listed for this step.
Step 5: 3-Oxopropanoate => Acetyl-CoA. 3-Oxopropanoate + CoA + NAD+ <=> Acetyl-CoA + CO2 + NADH + H+ (R00705, EC 1.2.1.18, 1.2.1.27). Catalysed by malonate-semialdehyde dehydrogenase (acetylating) / methylmalonate-semialdehyde dehydrogenase: ALDH6A1 (138260222). Alternatively: 3-Oxopropanoate + CoA + NADP+ <=> Acetyl-CoA + CO2 + NADPH + H+ (R00706, EC 1.2.1.18). Catalysed by malonate-semialdehyde dehydrogenase (acetylating) / methylmalonate-semialdehyde dehydrogenase: ALDH6A1.

[Reaction sequence 10 (genes listed for only part of it)]
Step 1: Phosphoenolpyruvate => Oxaloacetate. Reaction R00345. No gene is listed for this step.
Step 2: Oxaloacetate <=> L-Aspartate. L-Aspartate + 2-Oxoglutarate <=> Oxaloacetate + L-Glutamate (R00355, EC 2.6.1.1). Catalysed by aspartate aminotransferase, cytoplasmic: GOT1L1 (138265593), GOT1 (138300371); aspartate aminotransferase, mitochondrial: GOT2 (138268091).
Step 3: L-Aspartate <=> Oxaloacetate. Reaction R00355 (GOT1L1, GOT1, GOT2), as in step 2 of reaction sequence 10.
Step 4: Oxaloacetate <=> (S)-Malate. Reaction R00342 (MDH1, MDH2), as in step 10 of reaction sequence 3.
Step 5: (S)-Malate <=> Pyruvate. (S)-Malate + NAD+ <=> Pyruvate + CO2 + NADH + H+ (R00214, EC 1.1.1.38). Catalysed by malate dehydrogenase (oxaloacetate-decarboxylating): ME2 (138278662).
Step 6: Pyruvate <=> L-Alanine. L-Alanine + 2-Oxoglutarate <=> Pyruvate + L-Glutamate (R00258, EC 2.6.1.2). Catalysed by alanine transaminase: 138282929.
Step 7: L-Alanine <=> Pyruvate. Reaction R00258 (138282929), as in step 6 of reaction sequence 10.
Step 8: Pyruvate => Phosphoenolpyruvate. Reaction R00206. No gene is listed for this step.

[Further reactions]
Crotonoyl-CoA <=> (S)-3-Hydroxybutanoyl-CoA. (S)-3-Hydroxybutanoyl-CoA <=> Crotonoyl-CoA + H2O (R03026, EC 4.2.1.17). Catalysed by enoyl-CoA hydratase: ECHS1.
Acetoacetyl-CoA <=> Acetyl-CoA. 2 Acetyl-CoA <=> CoA + Acetoacetyl-CoA (R00238, EC 2.3.1.9). Catalysed by acetyl-CoA C-acetyltransferase: ACAT1 (138248611), ACAT2 (138296219).
(2S)-Ethylmalonyl-CoA <=> (2R)-Ethylmalonyl-CoA (R09979, EC 5.1.99.1). Catalysed by methylmalonyl-CoA/ethylmalonyl-CoA epimerase: MCEE.
Pyruvate => Oxaloacetate. ATP + Pyruvate + HCO3- <=> ADP + Orthophosphate + Oxaloacetate (R00344, EC 6.4.1.1). Catalysed by pyruvate carboxylase: PC (138259881).
D-Glycerate => 2-Phospho-D-glycerate. D-Glycerate + ATP <=> 2-Phospho-D-glycerate + ADP (R08572, EC 2.7.1.165). Catalysed by glycerate 2-kinase: GLYCTK (138259107).
Acetate => Acetyl-CoA. ATP + Acetate + CoA <=> AMP + Diphosphate + Acetyl-CoA (R00235, EC 6.2.1.1). Catalysed by acetyl-CoA synthetase: 138260219, ACSS2 (138267593), ACSS1 (138296154).
Glycerone => Glycerone phosphate. ATP + Glycerone <=> ADP + Glycerone phosphate (R01011, EC 2.7.1.29). Catalysed by triose/dihydroxyacetone kinase / FAD-AMP lyase (cyclizing): TKFC (138284471).
(S)-Malate <=> Pyruvate + CO2. (S)-Malate + NADP+ <=> Pyruvate + CO2 + NADPH + H+ (R00216, EC 1.1.1.40). Catalysed by malate dehydrogenase (oxaloacetate-decarboxylating)(NADP+): ME3 (138249837), ME1 (138296467).
D-Ribose 5-phosphate <=> 5-Phospho-alpha-D-ribose 1-diphosphate. ATP + D-Ribose 5-phosphate <=> AMP + 5-Phospho-alpha-D-ribose 1-diphosphate (R01049, EC 2.7.6.1). Catalysed by ribose-phosphate pyrophosphokinase: PRPS2 (138250168), PRPS1 (138265659).
2-Oxoglutarate <=> L-Glutamate. L-Glutamate + NADP+ + H2O <=> 2-Oxoglutarate + Ammonia + NADPH + H+ (R00248, EC 1.4.1.3). Catalysed by glutamate dehydrogenase (NAD(P)+): GLUD1 (138300823).
Pyruvate => Acetyl-CoA. Pyruvate + CoA + NAD+ <=> Acetyl-CoA + CO2 + NADH + H+ (R00209, EC 1.2.1.104). Catalysed by pyruvate dehydrogenase E1 component subunit alpha: 138250295; pyruvate dehydrogenase E1 component subunit beta: PDHB (138259082); dihydrolipoyl dehydrogenase: DLD; pyruvate dehydrogenase E2 component (dihydrolipoyllysine-residue acetyltransferase): DLAT (138285272).
Butanoyl-CoA => Crotonoyl-CoA. Butanoyl-CoA + FAD <=> FADH2 + Crotonoyl-CoA (R01175, EC 1.3.3.6, 1.3.8.1). Catalysed by acyl-CoA oxidase: ACOX1, 138246033, ACOX3; butyryl-CoA dehydrogenase: ACADS.
2-Oxoglutarate => Succinyl-CoA. 2-Oxoglutarate + CoA + NAD+ <=> Succinyl-CoA + CO2 + NADH + H+ (R08549, EC 1.2.1.105). Catalysed by 2-oxoglutarate dehydrogenase E1 component: OGDH, OGDHL; dihydrolipoyl dehydrogenase: DLD; 2-oxoglutarate dehydrogenase E2 component (dihydrolipoamide succinyltransferase): DLST.
alpha-D-Glucose 6-phosphate <=> beta-D-Fructose 6-phosphate (R02740, EC 5.3.1.9). Catalysed by glucose-6-phosphate isomerase: GPI.
L-Serine => Ammonia + Pyruvate. L-Serine <=> Pyruvate + Ammonia (R00220, EC 4.3.1.17, 4.3.1.19). Catalysed by threonine dehydratase: 138300599; L-serine/L-threonine ammonia-lyase: 138266127.
Ammonia => Carbamoyl phosphate. 2 ATP + Ammonia + CO2 + H2O <=> 2 ADP + Orthophosphate + Carbamoyl phosphate (R00149, EC 6.3.4.16). Catalysed by carbamoyl-phosphate synthase (ammonia): CPS1 (138285561).
D-Gluconic acid => 6-Phospho-D-gluconate. ATP + D-Gluconic acid <=> ADP + 6-Phospho-D-gluconate (R01737, EC 2.7.1.12). Catalysed by gluconokinase: IDNK (138288369).
Formaldehyde => Formate. S-Formylglutathione + H2O <=> Formate + Glutathione (R00527, EC 3.1.2.12). Catalysed by S-formylglutathione hydrolase: ESD (138250468).
Formaldehyde => Formate. S-(Hydroxymethyl)glutathione + NAD+ <=> S-Formylglutathione + NADH + H+ (R06983, EC 1.1.1.284). Catalysed by S-(hydroxymethyl)glutathione dehydrogenase / alcohol dehydrogenase: 138299780.
D-Glucono-1,5-lactone => D-Gluconic acid. D-Glucono-1,5-lactone + H2O <=> D-Gluconic acid (R01519, EC 3.1.1.17). Catalysed by gluconolactonase: RGN (138250003).

The pathway described above: Carbon metabolism - Pleurodeles waltl (Iberian ribbed newt)
KEGG pathway pwl01200
Class: Pathway map

[Modules complete in this genome]
Serine biosynthesis, glycerate-3P => serine (M00020)
Citrate cycle, first carbon oxidation, oxaloacetate => 2-oxoglutarate (M00010)
Citrate cycle, second carbon oxidation, 2-oxoglutarate => oxaloacetate (M00011)
Glycolysis, core module involving three-carbon compounds (M00002)
Pentose phosphate pathway (Pentose phosphate cycle) (M00004)
PRPP biosynthesis, ribose-5P => PRPP (M00005)
Pentose phosphate pathway, oxidative phase, glucose-6P => ribulose-5P (M00006)
Glycolysis (Embden-Meyerhof pathway), glucose => pyruvate (M00001)
Pentose phosphate pathway, non-oxidative phase, fructose-6P => ribose-5P (M00007)
Citrate cycle (TCA cycle, Krebs cycle) (M00009)
Propanoyl-CoA metabolism, propanoyl-CoA => succinyl-CoA (M00741)
Glycine cleavage system (M00621)
Pyruvate oxidation, pyruvate => acetyl-CoA (M00307)
